A KEGG organism pathway
Organism: Streptomyces sp. FR-008 (Prokaryotes > Bacteria > Actinomycetota > Streptomyces)
Derived from the reference map by orthology, which does not show that the pathway is active here.
Only part of this genome's gene assignments is listed here.

Reactions
- 4-Hydroxy-2-oxopentanoate => Acetaldehyde + Pyruvate. Acetaldehyde + Pyruvate <=> 4-Hydroxy-2-oxopentanoate (R00750, EC 4.1.3.39). Catalysed by 4-hydroxy 2-oxovalerate aldolase: SFR_6717.
- Acetaldehyde <=> Acetyl-CoA. Acetaldehyde + CoA + NAD+ <=> Acetyl-CoA + NADH + H+ (R00228, EC 1.2.1.10). Catalysed by acetaldehyde dehydrogenase: SFR_6716.
- 3-Oxoadipyl-CoA => Succinyl-CoA + Acetyl-CoA. Succinyl-CoA + Acetyl-CoA <=> CoA + 3-Oxoadipyl-CoA (R00829, EC 2.3.1.16). Catalysed by acetyl-CoA acyltransferase: SFR_1066.
- 3-Hydroxypimeloyl-CoA => 3-Oxopimeloyl-CoA. 3-Hydroxypimeloyl-CoA + NAD+ <=> 3-Oxopimeloyl-CoA + NADH + H+ (R05305, EC 1.1.1.35). Catalysed by 3-hydroxyacyl-CoA dehydrogenase / enoyl-CoA hydratase / 3-hydroxybutyryl-CoA epimerase: SFR_0602.
- 3-Oxopimeloyl-CoA => Glutaryl-CoA. 3-Oxopimeloyl-CoA + CoA <=> Glutaryl-CoA + Acetyl-CoA (R05586, EC 2.3.1.16). Catalysed by acetyl-CoA acyltransferase: SFR_1066.
- Crotonoyl-CoA => (S)-3-Hydroxybutanoyl-CoA. (S)-3-Hydroxybutanoyl-CoA <=> Crotonoyl-CoA + H2O (R03026, EC 4.2.1.17). Catalysed by 3-hydroxyacyl-CoA dehydrogenase / enoyl-CoA hydratase / 3-hydroxybutyryl-CoA epimerase: SFR_0602.
- Acetoacetyl-CoA => Acetyl-CoA. 2 Acetyl-CoA <=> CoA + Acetoacetyl-CoA (R00238, EC 2.3.1.16). Catalysed by acetyl-CoA acyltransferase: SFR_1066.
- (1E)-4-Oxobut-1-ene-1,2,4-tricarboxylate => 4-Carboxy-4-hydroxy-2-oxoadipate. 4-Carboxy-4-hydroxy-2-oxoadipate <=> (1E)-4-Oxobut-1-ene-1,2,4-tricarboxylate + H2O (R04478, EC 4.2.1.83). Catalysed by 4-oxalmesaconate hydratase: SFR_4027.

This pathway is Benzoate degradation - Streptomyces sp. FR-008.
KEGG pathway stfr00362
Class: Metabolism > Xenobiotics biodegradation and metabolism
